One subsystem of Path2Models BMID000000142036, a genome-scale metabolic model of Danio rerio: 5 reactions and 3 genes.
The model assigns no subsystems; reactions are grouped by the KEGG pathway of their KEGG reaction, so a group may be only a fragment of its pathway. Arrows are two-way because the pipeline did not curate directions.

1. Biotinyl-5'-AMP:apo-[carboxylase] ligase (AMP-forming), EC 6.3.4.10, 6.3.4.11, 6.3.4.15, 6.3.4.9
   H(+) + AMP + Holo-[carboxylase] <=> biotinyl-5'-AMP + Apo-[carboxylase]  (intracellular)
   Genes: hlcs

2. biotin:CoA ligase (AMP-forming), EC 6.2.1.11, 6.3.4.10, 6.3.4.11, 6.3.4.15, 6.3.4.9
   H(+) + ATP + biotin <=> diphosphate(3-) + biotinyl-5'-AMP  (intracellular)
   Genes: hlcs

3. glutaryl-[acp]-methyl-ester:malonyl-[acyl-carrier protein] C-acyltransferase (decarboxylating), EC 2.3.1.179, 2.3.1.41
   CO(2) + holo-[acyl-carrier protein] + 3-Ketopimeloyl-[acp] methyl ester <=> carboxyacetyl-[acyl-carrier protein] + Glutaryl-[acp] methyl ester  (intracellular)
   Genes: oxsm

4. malonyl-[acyl-carrier protein]-methyl-ester:malonyl-[acyl-carrier protein] C-acyltransferase, EC 2.3.1.179, 2.3.1.41
   CO(2) + holo-[acyl-carrier protein] + 3-Ketoglutaryl-[acp] methyl ester <=> carboxyacetyl-[acyl-carrier protein] + Malonyl-[acp] methyl ester  (intracellular)
   Genes: oxsm

5. N6-D-Biotinyl-L-lysine amidohydrolase, EC 3.5.1.12
   H2O + Biocytin <=> biotin + L-lysinium(1+)  (intracellular)
   Genes: btd

Genes: hlcs, oxsm, btd

Subsystem: Biotin metabolism